Path2Models BMID000000140264: genome-scale metabolic model of Escherichia coli O1:K1 / APEC
Generated automatically from KEGG and MetaCyc with the SuBliMinaL Toolbox for the Path2Models project (PMID 24180668). The file also holds 1162 placeholder transport steps without genes, one for each metabolite, which are not listed.

The model has 1273 reactions, 2266 metabolites and 905 genes. Metabolites by compartment: intracellular 1117, extracellular 1116, biomass 33.
The model assigns no subsystems; reactions are grouped by the KEGG pathway of their KEGG reaction, so a group may be only a fragment of its pathway. Arrows are two-way because the pipeline did not curate directions.

Subsystems (reactions, genes):
- Purine metabolism: 107, 88
- Pyrimidine metabolism: 85, 63
- Amino sugar and nucleotide sugar metabolism: 53, 53
- Arginine and proline metabolism: 51, 44
- Glycolysis / Gluconeogenesis: 45, 66
- Fatty acid biosynthesis: 43, 13
- Pyruvate metabolism: 42, 66
- Cysteine and methionine metabolism: 39, 31
- Fructose and mannose metabolism: 33, 52
- Glycine, serine and threonine metabolism: 33, 37
- Starch and sucrose metabolism: 33, 35
- Galactose metabolism: 33, 39
- Glyoxylate and dicarboxylate metabolism: 33, 52
- Fatty acid degradation: 33, 14
- Phenylalanine, tyrosine and tryptophan biosynthesis: 33, 22
- Alanine, aspartate and glutamate metabolism: 32, 36
- Pentose phosphate pathway: 30, 35
- Porphyrin and chlorophyll metabolism: 30, 26
- Methane metabolism: 28, 56
- Carbon fixation pathways in prokaryotes: 28, 70
- Ubiquinone and other terpenoid-quinone biosynthesis: 28, 21
- Glycerophospholipid metabolism: 28, 27
- Pentose and glucuronate interconversions: 27, 27
- Folate biosynthesis: 27, 19
- Citrate cycle (TCA cycle): 25, 45
- Fatty acid elongation: 25, 12
- One carbon pool by folate: 25, 15
- Valine, leucine and isoleucine biosynthesis: 24, 17
- Aminoacyl-tRNA biosynthesis: 23, 26
- Reactions with no subsystem: 21, 60
- Propanoate metabolism: 21, 35
- Lipopolysaccharide biosynthesis: 21, 18
- Carbon fixation in photosynthetic organisms: 20, 26
- Valine, leucine and isoleucine degradation: 19, 20
- Glutathione metabolism: 19, 18
- Butanoate metabolism: 19, 37
- Pantothenate and CoA biosynthesis: 19, 24
- Nicotinate and nicotinamide metabolism: 19, 18
- Nitrogen metabolism: 18, 28
- Biotin metabolism: 18, 15
- Vitamin B6 metabolism: 17, 10
- Terpenoid backbone biosynthesis: 16, 14
- Lysine biosynthesis: 15, 17
- Ascorbate and aldarate metabolism: 14, 15
- Sulfur metabolism: 14, 13
- Peptidoglycan biosynthesis: 14, 11
- Selenocompound metabolism: 13, 18
- Thiamine metabolism: 13, 11
- Glycerolipid metabolism: 12, 16
- Riboflavin metabolism: 12, 10
- Lysine degradation: 11, 16
- Phenylalanine metabolism: 11, 12
- Biosynthesis of unsaturated fatty acids: 10, 11
- Cyanoamino acid metabolism: 10, 8
- Histidine metabolism: 10, 8
- beta-Alanine metabolism: 8, 10
- Taurine and hypotaurine metabolism: 8, 11
- D-Glutamine and D-glutamate metabolism: 7, 10
- Streptomycin biosynthesis: 7, 9
- Tryptophan metabolism: 6, 10
- Tyrosine metabolism: 6, 8
- Chlorocyclohexane and chlorobenzene degradation: 6, 2
- Lipoic acid metabolism: 6, 3
- Inositol phosphate metabolism: 5, 3
- Benzoate degradation: 5, 9
- Aminobenzoate degradation: 5, 10
- Geraniol degradation: 5, 5
- C5-Branched dibasic acid metabolism: 5, 13
- alpha-Linolenic acid metabolism: 5, 3
- Biosynthesis of siderophore group nonribosomal peptides: 4, 5
- Phosphonate and phosphinate metabolism: 4, 7
- Polyketide sugar unit biosynthesis: 4, 6
- Ether lipid metabolism: 4, 1
- Arachidonic acid metabolism: 4, 3
- Sphingolipid metabolism: 4, 3
- Nitrotoluene degradation: 4, 7
- Phenylpropanoid biosynthesis: 4, 2
- Glucosinolate biosynthesis: 3, 3
- Tropane, piperidine and pyridine alkaloid biosynthesis: 3, 5
- Butirosin and neomycin biosynthesis: 3, 3
- Toluene degradation: 3, 3
- Naphthalene degradation: 3, 5
- Novobiocin biosynthesis: 2, 4
- Isoquinoline alkaloid biosynthesis: 2, 3
- Xylene degradation: 2, 3
- Fluorobenzoate degradation: 2, 2
- D-Alanine metabolism: 2, 4
- Chloroalkane and chloroalkene degradation: 2, 4
- Limonene and pinene degradation: 2, 2
- Caprolactam degradation: 2, 2
- Retinol metabolism: 2, 2
- Synthesis and degradation of ketone bodies: 1, 3
- Dioxin degradation: 1, 2
- Benzoxazinoid biosynthesis: 1, 1
- Biosynthesis of vancomycin group antibiotics: 1, 2
- Tetracycline biosynthesis: 1, 4
- Aflatoxin biosynthesis: 1, 4
- Biosynthesis of type II polyketide products: 1, 2
- Linoleic acid metabolism: 1, 1
- Zeatin biosynthesis: 1, 1
- Glycosaminoglycan degradation: 1, 1
- Penicillin and cephalosporin biosynthesis: 1, 1
- Biosynthesis of ansamycins: 1, 3
- Bisphenol degradation: 1, 2
- Ethylbenzene degradation: 1, 2

Biomass reaction BIOMASS_REACTION: glycine + L-tyrosine zwitterion + L-aspartate(1-) + L-lysinium(1+) + L-threonine zwitterion + L-isoleucine zwitterion + L-leucine zwitterion + L-valine zwitterion + L-argininium(1+) + L-asparagine zwitterion + glutamate(1-) + L-glutamine zwitterion + L-proline + L-histidine zwitterion + L-alanine zwitterion + L-serine + L-cysteine zwitterion + L-methionine zwitterion + L-phenylalanine + L-tryptophan zwitterion + AMP + GMP(3-) + CMP + UMP(2-) + dAMP + dGMP(2-) + dCMP(2-) + dTMP + glycogen + ATP => ADP + phosphate + biomass